Pathway: Chloroalkane and chloroalkene degradation - Corynebacterium ulcerans BR-AD22
KEGG pathway cul00625
Organism: Corynebacterium ulcerans BR-AD22 (Prokaryotes > Bacteria > Actinomycetota > Corynebacterium)
Projected from a reference pathway through KEGG orthologs, so not all of it need apply to this organism.
Class: Metabolism > Xenobiotics biodegradation and metabolism

## Reactions
trans-3-Chloro-2-propene-1-ol => trans-3-Chloroallyl aldehyde. trans-3-Chloro-2-propene-1-ol + NAD+ <=> trans-3-Chloroallyl aldehyde + NADH + H+ (R05233, EC 1.1.1.1). Catalysed by alcohol dehydrogenase, propanol-preferring: CULC22_02122.
cis-3-Chloro-2-propene-1-ol => cis-3-Chloroallyl aldehyde. cis-3-Chloro-2-propene-1-ol + NAD+ <=> cis-3-Chloroallyl aldehyde + NADH + H+ (R05234, EC 1.1.1.1). Catalysed by alcohol dehydrogenase, propanol-preferring: CULC22_02122.
